UMP biosynthesis III in an organism or community that the file does not name
Subsystem of output_orthofinder_from_CFT073 (PaulineGHG/aucomana), a genome-scale metabolic model of an organism or community that the file does not name. It holds 5 reactions and 7 genes.

reaction | equation | compartment | EC | gene rule | PMID
Carbamoyl-phosphate synthase | 2 ATP + hydrogencarbonate + L-glutamine + H2O -> L-glutamate + carbamoyl phosphate + 2 ADP + phosphate + 2 H+ | cytosol | - | (UTI89_C0036) or (UTI89_C0037) | -
Aspartate carbamoyltransferase | L-aspartate + carbamoyl phosphate <-> H+ + phosphate + N-carbamoyl-L-aspartate | cytosol | - | (UTI89_C4850) or (UTI89_C4851) | -
Dihydroorotase | (S)-dihydroorotate + H2O <-> H+ + N-carbamoyl-L-aspartate | cytosol | - | UTI89_C1187 | -
Orotate phosphoribosyltransferase | orotidine 5'-phosphate + diphosphate <-> 5-phospho-α-D-ribose 1-diphosphate + orotate | cytosol | - | UTI89_C4186 | -
Orotidine 5'-phosphate decarboxylase | H+ + orotidine 5'-phosphate -> CO2 + UMP | cytosol | - | UTI89_C1552 | -